KBase model GCF_000724775.3: Porphyrin and chlorophyll metabolism
Organism: Lysinibacillus fusiformis
37 reactions and 30 genes.
The model file names no subsystems; reactions are grouped by the subsystem or pathway that their identifiers have in BiGG, VMH, KEGG or MetaCyc, so a group may be only a fragment of its pathway.

reaction | equation | compartment | EC | gene rule | PMID
rxn03384_c0: Uroporphyrinogen I carboxy-lyase | 4 H+ + UroporphyrinogenI <-> 4 CO2 + CoproporphyrinogenI | cytosol | 4.1.1.37 | hemE | -
rxn02775_c0: S-Adenosyl-L-methionine:precorrin-4 C20-methyltransferase | S-Adenosyl-L-methionine + Precorrin 2 <-> S-Adenosyl-homocysteine + H+ + Precorrin 3A | cytosol | 2.1.1.130 | cobI | -
rxn04048_c0: cobalt-precorrin-4 methyltransferase | S-Adenosyl-L-methionine + Cobalt-precorrin 4 <-> S-Adenosyl-homocysteine + H+ + Cobalt-precorrin 5 | cytosol | 2.1.1.133 | cobM | -
rxn03514_c0: S-adenosyl-L-methionine:precorrin-4 C11 methyltransferase | S-Adenosyl-L-methionine + Precorrin 4 <-> S-Adenosyl-homocysteine + H+ + Precorrin 5 | cytosol | 2.1.1.133 | cobM | -
rxn03513_c0: S-Adenosyl-L-methionine:precorrin-3B C17-methyltransferase | S-Adenosyl-L-methionine + Precorrin 3B <-> S-Adenosyl-homocysteine + 2 H+ + Precorrin 4 | cytosol | 2.1.1.131 | cobJ | -
rxn04047_c0: precorrin-3B C17-methyltransferase | S-Adenosyl-L-methionine + Cobalt-precorrin 3 <-> S-Adenosyl-homocysteine + Cobalt-precorrin 4 | cytosol | 2.1.1.131 | cobJ | -
rxn03535_c0: ATP:cob(I)yrinic acid-a,c-diamide Cobeta-adenosyltransferase | ATP + H+ + Cob(I)yrinate diamide <-> Triphosphate + Adenosyl cobyrinate diamide | cytosol | 2.5.1.17 | HR49_RS09355 | -
rxn05029_c0: ATP:cobinamide Cobeta-adenosyltransferase | ATP + H+ + Cobinamide <-> Triphosphate + Adenosyl cobinamide | cytosol | 2.5.1.17 | HR49_RS09355 | -
rxn03536_c0: Adenosyl cobinamide kinase | ATP + Adenosyl cobinamide <-> ADP + H+ + Adenosyl cobinamide phosphate | cytosol | 2.7.1.156 | HR49_RS14055 | -
rxn04384_c0: adenosylcobyric acid:(R)-1-aminopropan-2-yl phosphate ligase | ATP + (R)-1-Aminopropan-2-yl phosphate + Adenosylcobyric acid <-> ADP + Phosphate + H+ + Adenosyl cobinamide phosphate | cytosol | 6.3.1.10 | cbiB | -
rxn03537_c0: Adenosyl cobinamide phosphate guanyltransferase | GTP + Adenosyl cobinamide phosphate <-> PPi + H+ + Adenosylcobinamide-GDP | cytosol | 2.7.7.62 | HR49_RS14055 | -
rxn03538_c0: Adenosylcobalamin 5'-phosphate synthase | alpha-Ribazole + Adenosylcobinamide-GDP <-> H+ + GMP + Calomide | cytosol | 2.7.8.26 | cobS | -
rxn04413_c0: rxn04413 | GTP + Adenosyl cobinamide <-> GDP + H+ + Adenosyl cobinamide phosphate | cytosol | 2.7.1.156 | HR49_RS14055 | -
rxn03541_c0: adenosylcobinamide amidohydrolase | 1-Aminopropan-2-ol + Adenosylcobyric acid <-> H2O + Adenosyl cobinamide | cytosol | 3.5.1.90 | HR49_RS14075 and HR49_RS21170 | -
rxn05054_c0: adenosylcobyric acid:(R)-1-aminopropan-2-ol ligase (ADP-forming) | ATP + 1-Aminopropan-2-ol + Adenosylcobyric acid <-> ADP + Phosphate + H+ + Adenosyl cobinamide | cytosol | 6.3.1.10 | cbiB | -
rxn03540_c0: adenosylcobyric acid synthase (glutamine-hydrolysing) | 4 H2O + 4 ATP + 4 L-Glutamine + Adenosyl cobyrinate diamide <-> 4 ADP + 4 Phosphate + 4 L-Glutamate + 4 H+ + Adenosylcobyric acid | cytosol | 6.3.5.10 | HR49_RS09360 | -
rxn06937_c0: L-Glutamate:tRNA(Glu) ligase (AMP-forming) | ATP + L-Glutamate + tRNA-Glu -> PPi + AMP + H+ + L-Glutamyl-tRNA-Glu | cytosol | 6.1.1.17, 6.1.1.24 | gltX | -
rxn06591_c0: L-glutamate-semialdehyde: NADP+ oxidoreductase(L-glutamyl-tRNA(Glu)-forming) | NADPH + H+ + L-Glutamyl-tRNA-Glu <-> NADP + L-Glutamate1-semialdehyde + tRNA-Glu | cytosol | 1.2.1.70 | hemA | -
rxn01629_c0: (S)-4-Amino-5-oxopentanoate 4,5-aminomutase | 5-Aminolevulinate <-> L-Glutamate1-semialdehyde | cytosol | 5.4.3.8 | hemL and HR49_RS03940 | -
rxn00029_c0: 5-aminolevulinate hydro-lyase (adding 5-aminolevulinate and cyclizing; porphobilinogen-forming) | 2 5-Aminolevulinate -> 2 H2O + H+ + Porphobilinogen | cytosol | 4.2.1.24 | hemB | -
rxn00060_c0: porphobilinogen:(4-[2-carboxyethyl]-3-[carboxymethyl]pyrrol-2-yl)methyltransferase (hydrolysing) | H2O + 4 Porphobilinogen -> 4 NH3 + Hydroxymethylbilane | cytosol | 2.5.1.61, 4.3.1.8 | hemC | -
rxn02264_c0: Hydroxymethylbilane hydro-lyase(cyclizing) | Hydroxymethylbilane <-> H2O + UroporphyrinogenIII | cytosol | 4.2.1.75 | HR49_RS07075 | -
rxn02288_c0: Uroporphyrinogen-III carboxy-lyase | 4 H+ + UroporphyrinogenIII <-> 4 CO2 + CoproporphyrinogenIII | cytosol | 4.1.1.37 | hemE | -
rxn04704_c0: coproporphyrinogen-III:S-adenosyl-L-methionine oxidoreductase(decarboxylating) | 2 S-Adenosyl-L-methionine + CoproporphyrinogenIII <-> 2 CO2 + 2 L-Methionine + ProtoporphyrinogenIX + 2 5'-Deoxyadenosine | cytosol | 1.3.98.3, 1.3.99.22 | HR49_RS04245 | -
rxn02303_c0: Coproporphyrinogen:oxygen oxidoreductase(decarboxylating) | O2 + 2 H+ + CoproporphyrinogenIII <-> 2 H2O + 2 CO2 + ProtoporphyrinogenIX | cytosol | 1.3.3.3 | hemW | -
rxn02304_c0: Protoporphyrinogen-IX:oxygen oxidoreductase | 3 O2 + 2 ProtoporphyrinogenIX <-> 6 H2O + 2 Protoporphyrin | cytosol | 1.3.3.4 | hemY and hemG | -
rxn00224_c0: protoheme ferro-lyase (protoporphyrin-forming) | Protoporphyrin + Fe2+ <-> Heme + 2 H+ | cytosol | 4.99.1.1 | hemH | -
rxn08707_c0: protoheme IX farnesyltransferase | H2O + Heme + Farnesyldiphosphate <-> PPi + H+ + hemeO | cytosol | 2.5.1.- | cyoE and cyoE | -
rxn04385_c0: L-threonine-O-3-phosphate carboxy-lyase | H+ + L-Threonine phosphate -> CO2 + (R)-1-Aminopropan-2-yl phosphate | cytosol | 4.1.1.81 | HR49_RS14065 | -
rxn04052_c0: precorrin-8X methylmutase | 2 H+ + Cobalt-precorrin 8 <-> Cobyrinate | cytosol | 5.4.1.2, 5.4.99.60 | HR49_RS09305 | -
rxn00056_c0: Fe(II):oxygen oxidoreductase | O2 + 4 H+ + 4 Fe2+ <-> 2 H2O + 4 fe3 | cytosol | 1.16.3.1 | HR49_RS15260 | -
rxn02897_c0: Nicotinate-nucleotide:dimethylbenzimidazole phospho-D-ribosyltransferase | Nicotinate ribonucleotide + Dimethylbenzimidazole <-> H+ + Niacin + alpha-Ribazole 5'-phosphate | cytosol | 2.4.2.21 | cobT | -
rxn03150_c0: alpha-ribazole 5-phosphate phosphatase | H2O + alpha-Ribazole 5'-phosphate -> Phosphate + alpha-Ribazole | cytosol | 3.1.3.73 | HR49_RS14045 | -
rxn03512_c0: Precorrin 8X 11,12-methylmutase | 3 H+ + Precorrin 8 <-> Hydrogenobyrinate | cytosol | 5.4.1.2, 5.4.99.61 | HR49_RS09305 | -
rxn02774_c0: S-Adenosyl-L-methionine:uroporphyrin-III C-methyltransferase | NAD + Precorrin 2 -> NADH + 2 H+ + Sirohydrochlorin | cytosol | 1.3.1.76 | - | -
rxn04045_c0: sirohydrochlorin cobalt-lyase | Co2+ + Sirohydrochlorin <-> 2 H+ + Cobalt-precorrin 2 | cytosol | 4.99.1.3 | HR49_RS09295 | -
rxn02056_c0: S-Adenosyl-L-methionine:uroporphyrin-III C-methyltransferase | Sirohydrochlorin + Fe2+ -> 2 H+ + Siroheme | cytosol | 4.99.1.4 | - | -